# Cardiolipin Biosynthesis CL(a-13:0/i-13:0/i-21:0/i-14:0)[rac] (SMP0556997, PW588573)

Organism: Bos taurus
Category: Metabolite Pathway / Metabolic
Propagated by homology from SMP0379953

## Description
Cardiolipin (CL) is an important component of the inner mitochondrial membrane where it constitutes about 20% of the total lipid composition. It is essential for the optimal function of numerous enzymes that are involved in mitochondrial energy metabolism (Wikipedia). Cardiolipin biosynthesis occurs mainly in the mitochondria, but there also exists an alternative synthesis route for CDP-diacylglycerol that takes place in the endoplasmic reticulum. This second route may supplement this pathway. All membrane-localized enzymes are coloured dark green in the image. First, dihydroxyacetone phosphate (or glycerone phosphate) from glycolysis is used by the cytosolic enzyme glycerol-3-phosphate dehydrogenase [NAD(+)] to synthesize sn-glycerol 3-phosphate. Second, the mitochondrial outer membrane enzyme glycerol-3-phosphate acyltransferase esterifies an acyl-group to the sn-1 position of sn-glycerol 3-phosphate to form 1-acyl-sn-glycerol 3-phosphate (lysophosphatidic acid or LPA). Third, the enzyme 1-acyl-sn-glycerol-3-phosphate acyltransferase converts LPA into phosphatidic acid (PA or 1,2-diacyl-sn-glycerol 3-phosphate) by esterifying an acyl-group to the sn-2 position of the glycerol backbone. PA is then transferred to the inner mitochondrial membrane to continue cardiolipin synthesis. Fourth, magnesium-dependent phosphatidate cytidylyltransferase catalyzes the conversion of PA into CDP-diacylglycerol. Fifth, CDP-diacylglycerol--glycerol-3-phosphate 3-phosphatidyltransferase synthesizes phosphatidylglycerophosphate (PGP). Sixth, phosphatidylglycerophosphatase and protein-tyrosine phosphatase dephosphorylates PGP to form phosphatidylglycerol (PG). Last, cardiolipin synthase catalyzes the synthesis of cardiolipin by transferring a phosphatidyl group from a second CDP-diacylglycerol to PG. It requires a divalent metal cation cofactor.

## Reactions among these elements
1. Dihydroxyacetone phosphate + NADH => Glycerol 3-phosphate + NAD; catalyst: Glycerol-3-phosphate dehydrogenase [NAD(+)], cytoplasmic (GPD1)
2. Anteisotridecanoyl-CoA + Glycerol 3-phosphate => Coenzyme A + LysoPA(a-13:0/0:0); catalyst: Glycerol-3-phosphate acyltransferase
3. LysoPA(a-13:0/0:0) + Isotridecanoyl-CoA => PA(a-13:0/i-13:0) + Coenzyme A; catalyst: 1-Acyl-sn-glycerol-3-phosphate acyltransferase epsilon
4. Cytidine triphosphate + PA(a-13:0/i-13:0) => Pyrophosphate + CDP-DG(a-13:0/i-13:0); catalyst: Phosphatidate cytidylyltransferase 2
5. CDP-DG(a-13:0/i-13:0) + Glycerol 3-phosphate => PGP(a-13:0/i-13:0) + Cytidine monophosphate; catalyst: CDP-diacylglycerol--glycerol-3-phosphate 3-phosphatidyltransferase, mitochondrial

## Proteins
Glycerol-3-phosphate dehydrogenase [NAD(+)], cytoplasmic (GPD1, Q5EA88); Glycerol-3-phosphate dehydrogenase [NAD(+)], cytoplasmic (GPD1, Q2HJE6); Phosphatidate cytidylyltransferase 2 (CDS2, A0JNC1); CDP-diacylglycerol--glycerol-3-phosphate 3-phosphatidyltransferase, mitochondrial (PGS1, Q2KJ28); Glycerol-3-phosphate acyltransferase; 1-Acyl-sn-glycerol-3-phosphate acyltransferase epsilon; Phosphatidylglycerophosphatase and protein-tyrosine phosphatase 1; Cardiolipin synthase

## Genes in the diagram
GPAM, AGPAT4, PTPMT1, CRLS1

## Metabolites
Anteisotridecanoyl-CoA; CDP-DG(a-13:0/i-13:0); CDP-DG(i-21:0/i-14:0); Coenzyme A; Cytidine monophosphate; Cytidine triphosphate; Dihydroxyacetone phosphate; Glycerol 3-phosphate; Hydrogen Ion; Isotridecanoyl-CoA; LysoPA(a-13:0/0:0); NAD; NADH; PA(a-13:0/i-13:0); PG(16:0/16:0); PGP(a-13:0/i-13:0); Phosphate; Pyrophosphate; Water

## References
PMID 16305752, PMID 16276094, PMID 19393038